A KEGG organism pathway
Organism: Limosilactobacillus fermentum IFO 3956 (Prokaryotes > Bacteria > Bacilli > Limosilactobacillus)
Derived from the reference map by orthology, which does not show that the pathway is active here.

## Reaction sequence 1
Step 1: Pyruvate + Thiamin diphosphate => 2-(alpha-Hydroxyethyl)thiamine diphosphate. Pyruvate + Thiamin diphosphate <=> 2-(alpha-Hydroxyethyl)thiamine diphosphate + CO2 (R00014, EC 1.2.4.1). Catalysed by pyruvate dehydrogenase E1 component subunit alpha: LAF_1140; pyruvate dehydrogenase E1 component subunit beta: LAF_1139.
Step 2: 2-(alpha-Hydroxyethyl)thiamine diphosphate + Enzyme N6-(lipoyl)lysine <=> [Dihydrolipoyllysine-residue acetyltransferase] S-acetyldihydrolipoyllysine + Thiamin diphosphate (R03270, EC 1.2.4.1). Catalysed by pyruvate dehydrogenase E1 component subunit alpha: LAF_1140; pyruvate dehydrogenase E1 component subunit beta: LAF_1139.
Step 3: [Dihydrolipoyllysine-residue acetyltransferase] S-acetyldihydrolipoyllysine => Acetyl-CoA + Enzyme N6-(dihydrolipoyl)lysine. Acetyl-CoA + Enzyme N6-(dihydrolipoyl)lysine <=> CoA + [Dihydrolipoyllysine-residue acetyltransferase] S-acetyldihydrolipoyllysine (R02569, EC 2.3.1.12). Catalysed by pyruvate dehydrogenase E2 component (dihydrolipoyllysine-residue acetyltransferase): LAF_1138.
* Alternative to steps 1-3: Pyruvate => Acetyl-CoA. Pyruvate + CoA + NAD+ <=> Acetyl-CoA + CO2 + NADH + H+ (R00209, EC 1.2.1.104). Catalysed by pyruvate dehydrogenase E1 component subunit alpha: LAF_1140; pyruvate dehydrogenase E1 component subunit beta: LAF_1139; dihydrolipoyl dehydrogenase: LAF_1137; pyruvate dehydrogenase E2 component (dihydrolipoyllysine-residue acetyltransferase): LAF_1138.
Step 4: Enzyme N6-(dihydrolipoyl)lysine <=> Enzyme N6-(lipoyl)lysine. Enzyme N6-(dihydrolipoyl)lysine + NAD+ <=> Enzyme N6-(lipoyl)lysine + NADH + H+ (R07618, EC 1.8.1.4). Catalysed by dihydrolipoyl dehydrogenase: LAF_1137.

## Further reactions
* Dihydrolipoylprotein <=> Lipoylprotein. Dihydrolipoylprotein + NAD+ <=> Lipoylprotein + NADH + H+ (R03815, EC 1.8.1.4). Catalysed by dihydrolipoyl dehydrogenase: LAF_1137.
* (R)-Lipoate => Lipoyl-AMP. ATP + (R)-Lipoate <=> Diphosphate + Lipoyl-AMP (R07770, EC 6.3.1.20). Catalysed by lipoate---protein ligase: LAF_1710, LAF_0831, LAF_1136.
* Octanoic acid => [Lipoyl-carrier protein E2]-N6-octanoyl-L-lysine. ATP + Octanoic acid + Lipoyl-carrier protein E2 <=> [Lipoyl-carrier protein E2]-N6-octanoyl-L-lysine + AMP + Diphosphate (R12429, EC 6.3.1.20). Catalysed by lipoate---protein ligase: LAF_1710, LAF_0831, LAF_1136.
* (R)-Lipoate => Lipoylprotein. ATP + (R)-Lipoate + Glycine cleavage system H <=> Lipoylprotein + AMP + Diphosphate (R12433, EC 6.3.1.20). Catalysed by lipoate---protein ligase: LAF_1710, LAF_0831, LAF_1136.
* Dihydrolipoate => Dihydrolipoyl-AMP. ATP + Dihydrolipoate <=> Dihydrolipoyl-AMP + Diphosphate (R12434). Catalysed by lipoate---protein ligase: LAF_1710, LAF_0831, LAF_1136.
* (R)-Lipoate => Enzyme N6-(lipoyl)lysine. ATP + (R)-Lipoate + Lipoyl-carrier protein E2 <=> Enzyme N6-(lipoyl)lysine + AMP + Diphosphate (R12449, EC 6.3.1.20). Catalysed by lipoate---protein ligase: LAF_1710, LAF_0831, LAF_1136.

The pathway described above: Lipoic acid metabolism - Limosilactobacillus fermentum IFO 3956
KEGG pathway lfe00785
Class: Metabolism > Metabolism of cofactors and vitamins

## Modules complete in this genome
* Pyruvate oxidation, pyruvate => acetyl-CoA (M00307)
